Glycolysis / Gluconeogenesis in Bacillus subtilis subsp. subtilis str. 168
Subsystem of eh1_transposed_filled_constrained (YahyaFarooqi/AntiGEM), a genome-scale metabolic model of Bacillus subtilis subsp. subtilis str. 168. It holds 5 reactions and 6 genes.
The model file names no subsystems; reactions are grouped by the subsystem or pathway that their identifiers have in BiGG, VMH, KEGG or MetaCyc, so a group may be only a fragment of its pathway.

reaction | equation | compartment | EC | gene rule | PMID
Phosphofructokinase | ATP + D-Fructose 6-phosphate -> ADP + D-Fructose 1,6-bisphosphate + H+ | cytosol | 2.7.1.11 | pfkA [BSU29190] | -
Fructose-bisphosphate aldolase | D-Fructose 1,6-bisphosphate <-> Dihydroxyacetone phosphate + Glyceraldehyde 3-phosphate | cytosol | 4.1.2.13 | iolJ [BSU39670] or fbaA [BSU37120] | -
Triose-phosphate isomerase | Dihydroxyacetone phosphate <-> Glyceraldehyde 3-phosphate | cytosol | 5.3.1.1 | tpiA [BSU33920] | -
Glyceraldehyde-3-phosphate dehydrogenase | Glyceraldehyde 3-phosphate + NAD+ + Phosphate -> 3-Phospho-D-glyceroyl phosphate + H+ + NADH | cytosol | 1.2.1.12, 1.2.1.59 | gapA [BSU33940] | -
Phosphoglycerate kinase | 3-Phospho-D-glycerate + ATP <-> 3-Phospho-D-glyceroyl phosphate + ADP | cytosol | 2.7.2.3 | pgk [BSU33930] | -